Glutathione metabolism in an organism or community that the file does not name
Subsystem of Model Exported from COBRA Toolbox (emilpaulitz/PCM), a genome-scale metabolic model of an organism or community that the file does not name. It holds 10 reactions and 7 genes.

- NADPH + H+, proton + Glutathione disulfide + 0.296719 prot_G00674 -> NADP+ + 2 Glutathione in the chloroplast. glutathione:NADP+ oxidoreductase (EC 1.8.1.7), encoded by ATAre_2_3G49820.
- Hydrogen peroxide + 2 Glutathione + 0.0106857 prot_Q9SZ54 -> 2 H2O, water + Glutathione disulfide in the chloroplast. glutathione:hydrogen-peroxide oxidoreductase (EC 1.11.1.9), encoded by At4g31870. Imported from aragem model, gpr from Uniprot
- H2O, water + Glutathione + 0.448082 prot_standard -> Glutamate + Cys-Gly in the chloroplast. glutathione gamma-glutamylaminopeptidase (EC 3.4.19.13), no gene assigned. Evidence and GPR from Uniprot or BRENDA
- Adenosine 5-triphosphate + Glutamate + Cysteine + 2.0498 prot_G01054 -> Adenosine 5-diphosphate + Orthophosphate + gamma-L-Glutamyl-L-cysteine in the chloroplast. L-glutamate:L-cysteine gamma-ligase (ADP-forming) (EC 6.3.2.2), encoded by ATAre_2_4G29980.
- Adenosine 5-triphosphate + Glycine + gamma-L-Glutamyl-L-cysteine + 1.06773 prot_P46416 -> Adenosine 5-diphosphate + Orthophosphate + Glutathione + 2 H+, proton in the chloroplast. gamma-L-glutamyl-L-cysteine:glycine ligase (ADP-forming) (EC 6.3.2.3), encoded by At5g27380. Imported from aragem model, gpr from Uniprot
- 2 Glutathione + Dehydroascorbate + 7.93404e-05 prot_Q8LE52 -> Ascorbate + Glutathione disulfide in the chloroplast. glutathione:dehydroascorbate oxidoreductase (EC 1.8.5.1), encoded by At5g16710. Imported from aragem model, gpr from Uniprot
- H2O, water + Cys-Gly + 0.143914 prot_Q8RX72 -> Glycine + Cysteine in the chloroplast. L-cysteinylglycine dipeptidase (EC 3.4.11.1, 3.4.11.2, 3.4.11.23, 3.4.13.-), encoded by At4g30910. Imported from aragem model, gpr from Uniprot
- H2O, water + Cys-Gly + 0.143954 prot_Q944P7 -> Glycine + Cysteine in the chloroplast. L-cysteinylglycine dipeptidase (EC 3.4.11.1, 3.4.11.2, 3.4.11.23, 3.4.13.-), encoded by At4g30920. Imported from aragem model, gpr from Uniprot
- NADP+ + Isocitrate + 0.448082 prot_standard -> NADPH + alpha-Ketoglutarate, 2-Oxoglutarate + CO2, carbon dioxide in the chloroplast. Isocitrate:NADP+ oxidoreductase (decarboxylating) (EC 1.1.1.42), no gene assigned.
- NADPH + alpha-Ketoglutarate, 2-Oxoglutarate + CO2, carbon dioxide + 0.448082 prot_standard -> NADP+ + Isocitrate in the chloroplast. Isocitrate:NADP+ oxidoreductase (decarboxylating) (reversible) (EC 1.1.1.42), no gene assigned.

Genes: ATAre_2_3G49820, At4g31870, At5g27380, ATAre_2_4G29980, At4g30910, At4g30920, At5g16710